Fatty acid degradation - Haloplanus rubicundus CBA1113
KEGG pathway haj00071
Organism: Haloplanus rubicundus CBA1113 (Prokaryotes > Archaea > Methanobacteriota > Haloplanus)
Projected from a reference pathway through KEGG orthologs, so not all of it need apply to this organism.
Class: Metabolism > Lipid metabolism

Reactions:
Palmitoyl-CoA => trans-Hexadec-2-enoyl-CoA. Palmitoyl-CoA + FAD <=> trans-Hexadec-2-enoyl-CoA + FADH2 (R01279, EC 1.3.8.7). Catalysed by acyl-CoA dehydrogenase: DU500_06980.
Tetradecanoyl-CoA => trans-Tetradec-2-enoyl-CoA. Tetradecanoyl-CoA + FAD <=> trans-Tetradec-2-enoyl-CoA + FADH2 (R03990, EC 1.3.8.7). Catalysed by acyl-CoA dehydrogenase: DU500_06980.
Lauroyl-CoA => 2-trans-Dodecenoyl-CoA. Lauroyl-CoA + FAD <=> 2-trans-Dodecenoyl-CoA + FADH2 (R03857, EC 1.3.8.7). Catalysed by acyl-CoA dehydrogenase: DU500_06980.
Decanoyl-CoA => trans-Dec-2-enoyl-CoA. Decanoyl-CoA + FAD <=> trans-Dec-2-enoyl-CoA + FADH2 (R04754, EC 1.3.8.7). Catalysed by acyl-CoA dehydrogenase: DU500_06980.
Octanoyl-CoA => trans-Oct-2-enoyl-CoA. Octanoyl-CoA + FAD <=> trans-Oct-2-enoyl-CoA + FADH2 (R03777, EC 1.3.8.7). Catalysed by acyl-CoA dehydrogenase: DU500_06980.
Hexanoyl-CoA => trans-Hex-2-enoyl-CoA. Hexanoyl-CoA + FAD <=> trans-Hex-2-enoyl-CoA + FADH2 (R04751, EC 1.3.8.7). Catalysed by acyl-CoA dehydrogenase: DU500_06980.
3-Oxohexanoyl-CoA <=> Butanoyl-CoA + Acetyl-CoA. Acetyl-CoA + Butanoyl-CoA <=> CoA + 3-Oxohexanoyl-CoA (R01177, EC 2.3.1.9). Catalysed by acetyl-CoA C-acetyltransferase: DU500_01275, DU500_08005, DU500_09415, DU500_10415.
Butanoyl-CoA => Crotonoyl-CoA. Butanoyl-CoA + FAD <=> FADH2 + Crotonoyl-CoA (R01175, EC 1.3.8.7). Catalysed by acyl-CoA dehydrogenase: DU500_06980.
Acetoacetyl-CoA <=> Acetyl-CoA. 2 Acetyl-CoA <=> CoA + Acetoacetyl-CoA (R00238, EC 2.3.1.9). Catalysed by acetyl-CoA C-acetyltransferase: DU500_01275, DU500_08005, DU500_09415, DU500_10415.
Glutaryl-CoA => Crotonoyl-CoA. Glutaryl-CoA + FAD <=> FADH2 + Crotonoyl-CoA + CO2 (R02487, EC 1.3.8.6). Catalysed by glutaryl-CoA dehydrogenase: DU500_02120.
Primary alcohol <=> Aldehyde. Primary alcohol + NAD+ <=> Aldehyde + NADH + H+ (R00623, EC 1.1.1.1). Catalysed by alcohol dehydrogenase, propanol-preferring: DU500_16330.
Aldehyde <=> Fatty acid. Aldehyde + NAD+ + H2O <=> Fatty acid + NADH + H+ (R00631, EC 1.2.1.3). Catalysed by aldehyde dehydrogenase (NAD+): DU500_09720.
